glycine cleavage in an organism or community that the file does not name
Subsystem of filtered-Reactions.tbl (DriesClose/Validation-PaRMMoSaHN), a genome-scale metabolic model of an organism or community that the file does not name. It holds 7 reactions and 1 gene.

reaction | equation | compartment | EC | gene rule | PMID
pyruvate:NAD+ 2-oxidoreductase (CoA-acetylating) | Pyruvate + NAD + CoA → CO2 + NADH + Acetyl-CoA | cytosol | 1.8.1.4, 1.6.4.3 | OCPOBL_27255 | -
glycine synthase | NAD + Glycine + Tetrahydrofolate → CO2 + NH3 + NADH + 5-10-Methylenetetrahydrofolate | cytosol | 1.8.1.4, 1.6.4.3 | OCPOBL_27255 | -
Dihydrolipoamide:NAD+ oxidoreductase | NAD + Dihydrolipoamide ⇌ H+ + NADH + Lipoamide | cytosol | 1.8.1.4, 1.6.4.3 | OCPOBL_27255 | -
2-oxoadipate dehydrogenase complex | H+ + NAD + CoA + 2-Oxoadipate → CO2 + NADH + Glutaryl-CoA | cytosol | 1.8.1.4, 1.6.4.3 | OCPOBL_27255 | -
dihydrolipoylprotein:NAD+ oxidoreductase | NAD + Dihydrolipolprotein ⇌ H+ + NADH + Lipoylprotein | cytosol | 1.8.1.4, 1.6.4.3 | OCPOBL_27255 | -
2-Oxoglutarate dehydrogenase complex | NAD + 2-Oxoglutarate + CoA → CO2 + NADH + Succinyl-CoA | cytosol | 1.8.1.4, 1.6.4.3 | OCPOBL_27255 | -
enzyme N6-(dihydrolipoyl)lysine:NAD+ oxidoreductase | NAD + Dihydrolipoamide-E ⇌ H+ + NADH + Enzyme N6-(lipoyl)lysine | cytosol | 1.8.1.4, 1.6.4.3 | OCPOBL_27255 | -